Monobactam biosynthesis - Nostoc sp. PCC 7524
KEGG pathway nop00261
Organism: Nostoc sp. PCC 7524 (Prokaryotes > Bacteria > Cyanobacteriota > Nostoc)
Projected from a reference pathway through KEGG orthologs, so not all of it need apply to this organism.
Class: Metabolism > Biosynthesis of other secondary metabolites

Reactions:
- L-Aspartate => 4-Phospho-L-aspartate. ATP + L-Aspartate <=> ADP + 4-Phospho-L-aspartate (R00480, EC 2.7.2.4). Catalysed by aspartate kinase: Nos7524_2986.
- Sulfate => Adenylyl sulfate. ATP + Sulfate <=> Diphosphate + Adenylyl sulfate (R00529, EC 2.7.7.4). Catalysed by sulfate adenylyltransferase: Nos7524_0694.
- Pyruvate + L-Aspartate 4-semialdehyde => (2S,4S)-4-Hydroxy-2,3,4,5-tetrahydrodipicolinate. L-Aspartate 4-semialdehyde + Pyruvate <=> (2S,4S)-4-Hydroxy-2,3,4,5-tetrahydrodipicolinate + H2O (R10147, EC 4.3.3.7). Catalysed by 4-hydroxy-tetrahydrodipicolinate synthase: Nos7524_3032.
- (2S,4S)-4-Hydroxy-2,3,4,5-tetrahydrodipicolinate => 2,3,4,5-Tetrahydrodipicolinate. 2,3,4,5-Tetrahydrodipicolinate + NAD+ + H2O <=> (2S,4S)-4-Hydroxy-2,3,4,5-tetrahydrodipicolinate + NADH + H+ (R04198, EC 1.17.1.8). Catalysed by 4-hydroxy-tetrahydrodipicolinate reductase: Nos7524_1793.
- (2S,4S)-4-Hydroxy-2,3,4,5-tetrahydrodipicolinate => 2,3,4,5-Tetrahydrodipicolinate. 2,3,4,5-Tetrahydrodipicolinate + NADP+ + H2O <=> (2S,4S)-4-Hydroxy-2,3,4,5-tetrahydrodipicolinate + NADPH + H+ (R04199, EC 1.17.1.8). Catalysed by 4-hydroxy-tetrahydrodipicolinate reductase: Nos7524_1793.
- (S)-4-Hydroxymandelate => 4-Hydroxyphenylglyoxylate. (S)-4-Hydroxymandelate + Oxygen <=> 4-Hydroxyphenylglyoxylate + Hydrogen peroxide (R06633, EC 1.1.3.46). Catalysed by 4-hydroxymandelate oxidase: Nos7524_4202.

Other genes on the map:
- Nos7524_3031: aspartate-semialdehyde dehydrogenase [K00133; EC 1.2.1.11]
